Transport, Outer Membrane Porin in Mycobacterium diernhoferi Bard
Subsystem of EMBL GEMs Mycobacterium diernhoferi Bard, a genome-scale metabolic model of Mycobacterium diernhoferi Bard. It holds 65 reactions and 2 genes.
The model file names no subsystems; reactions are grouped by the subsystem or pathway that their identifiers have in BiGG, VMH, KEGG or MetaCyc, so a group may be only a fragment of its pathway.

reaction | equation | compartment | EC | gene rule | PMID
ACtex: Acetate transport via diffusion (extracellular to periplasm) | Acetate [extracellular space] <-> Acetate [periplasm] | several | - | WP_083603729.1 | -
AKGtex: Alpha-ketoglutarate transport via diffusion (extracellular to periplasm) | 2-Oxoglutarate [extracellular space] <-> 2-Oxoglutarate [periplasm] | several | - | - | -
ALLTNtex: Allantoin transport via diffusion (extracellular to periplasm) | Allantoin [extracellular space] <-> Allantoin [periplasm] | several | - | - | -
ASO3tex: Arsenite transport via diffusion (extracellular to periplasm) | Arsenite [extracellular space] <-> Arsenite [periplasm] | several | - | - | -
BUTSO3tex: Butanesulfonate transport via diffusion (extracellular to periplasm) | Butanesulfonate [extracellular space] <-> Butanesulfonate [periplasm] | several | - | WP_083603729.1 | -
BUTtex: Butyrate transport via diffusion (extracellular to periplasm) | Butyrate (n-C4:0) [extracellular space] <-> Butyrate (n-C4:0) [periplasm] | several | - | WP_083603729.1 | -
CA2tex: Calcium (Ca+2) transport via diffusion (extracellular to periplasm) | Calcium [extracellular space] <-> Calcium [periplasm] | several | 3.6.3.8 | WP_083603729.1 | -
CD2tex: Cadmium (Cd+2) transport via diffusion (extracellular to periplasm) | Cadmium [extracellular space] <-> Cadmium [periplasm] | several | - | WP_083603729.1 | -
CLtex: Chloride (Cl-1) transport via diffusion (extracellular to periplasm) | Chloride [extracellular space] <-> Chloride [periplasm] | several | - | WP_083603729.1 | -
CO2tex: CO2 transport via diffusion (extracellular to periplasm) | CO2 [extracellular space] <-> CO2 [periplasm] | several | - | WP_083603729.1 | -
COBALT2tex: Cobalt (Co+2) transport via diffusion (extracellular to periplasm) | Co2+ [extracellular space] <-> Co2+ [periplasm] | several | - | WP_083603729.1 | -
CRNtex: L-carnitine transport via diffusion (extracellular to periplasm) | L-Carnitine [extracellular space] <-> L-Carnitine [periplasm] | several | - | - | -
CU2tex: Copper (Cu+2) transport via diffusion (extracellular to periplasm) | Cu2+ [extracellular space] <-> Cu2+ [periplasm] | several | - | WP_083603729.1 | -
DARBtex: D-arabinose transport via diffusion (extracellular to periplasm) | D Arabinose [extracellular space] <-> D Arabinose [periplasm] | several | - | WP_073853514.1 | -
DCAtex: Decanoate transport via diffusion (extracellular to periplasm) | Decanoate (n-C10:0) [extracellular space] <-> Decanoate (n-C10:0) [periplasm] | several | - | - | -
ETHSO3tex: Ethanesulfonate transport via diffusion (extracellular to periplasm) | Ethanesulfonate [extracellular space] <-> Ethanesulfonate [periplasm] | several | - | WP_083603729.1 | -
ETOHtex: Ethanol transport via diffusion (extracellular to periplasm) | Ethanol [extracellular space] <-> Ethanol [periplasm] | several | - | WP_083603729.1 | -
FE2tex: Iron (II) transport via diffusion (extracellular to periplasm) | Fe2+ [extracellular space] <-> Fe2+ [periplasm] | several | - | WP_083603729.1 | -
FE3tex: Iron (III) transport via diffusion (extracellular to periplasm) | Fe3+ [extracellular space] <-> Fe3+ [periplasm] | several | - | WP_083603729.1 | -
FOAMtex: Formamide transport via diffusion extracellular to periplasm | Formamide [extracellular space] <-> Formamide [periplasm] | several | - | - | -
FORtex: Formate transport via diffusion (extracellular to periplasm) | Formate [extracellular space] <-> Formate [periplasm] | several | - | WP_083603729.1 | -
FRUtex: D-fructose transport via diffusion (extracellular to periplasm) | D-Fructose [extracellular space] <-> D-Fructose [periplasm] | several | - | - | -
GALBDtex: Beta D-galactose transport via diffusion (extracellular to periplasm) | Beta D-Galactose [extracellular space] <-> Beta D-Galactose [periplasm] | several | - | - | -
GALURtex: D-galacturonate transport via diffusion (extracellular to periplasm) | D-Galacturonate [extracellular space] <-> D-Galacturonate [periplasm] | several | - | WP_083603729.1 | -
GLCtex: Glucose transport via diffusion (extracellular to periplasm) | D-Glucose [extracellular space] <-> D-Glucose [periplasm] | several | - | - | -
GLCURtex: D-glucuronat transport via diffusion (extracellular to periplasm) | D-Glucuronate [extracellular space] <-> D-Glucuronate [periplasm] | several | - | WP_083603729.1 | -
GLNtex: L-glutamine transport via diffusion (extracellular to periplasm) | L-Glutamine [extracellular space] <-> L-Glutamine [periplasm] | several | - | - | -
GLYBtex: Glycine betaine transport via diffusion (extracellular to periplasm) | Glycine betaine [extracellular space] <-> Glycine betaine [periplasm] | several | - | - | -
GLYC3Ptex: Glycerol-3-phosphate transport via diffusion (extracellular to periplasm) | Glycerol 3-phosphate [extracellular space] <-> Glycerol 3-phosphate [periplasm] | several | - | - | -
GLYCtex: Glycerol transport via diffusion (extracellular to periplasm) | Glycerol [extracellular space] <-> Glycerol [periplasm] | several | - | WP_083603729.1 | -
H2Otex: H2O transport via diffusion (extracellular to periplasm) | H2O [extracellular space] <-> H2O [periplasm] | several | - | WP_083603729.1 (can also be spontaneous) | -
H2tex: Hydrogen transport via diffusion (extracellular to periplasm) | H2 [extracellular space] <-> H2 [periplasm] | several | - | WP_083603729.1 | -
HG2tex: Mercury (Hg+2) transport via diffusion (extracellular to periplasm) | Hg2+ [extracellular space] <-> Hg2+ [periplasm] | several | - | - | -
HIStex: L-histidine transport via diffusion (extracellular to periplasm) | L-Histidine [extracellular space] <-> L-Histidine [periplasm] | several | - | - | -
Htex: Proton transport via diffusion (extracellular to periplasm) | H+ [extracellular space] <-> H+ [periplasm] | several | - | WP_083603729.1 | -
HYXNtex: Hypoxanthine transport via diffusion (extracellular to periplasm) | Hypoxanthine [extracellular space] <-> Hypoxanthine [periplasm] | several | - | WP_083603729.1 | -
ILEtex: L-isoleucine transport via diffusion (extracellular to periplasm) | L-Isoleucine [extracellular space] <-> L-Isoleucine [periplasm] | several | - | WP_083603729.1 | -
ISETACtex: Isethionate transport via diffusion (extracellular to periplasm) | Isethionic acid [extracellular space] <-> Isethionic acid [periplasm] | several | - | WP_083603729.1 | -
Ktex: Potassium transport via diffusion (extracellular to periplasm) | Potassium [extracellular space] <-> Potassium [periplasm] | several | - | WP_083603729.1 | -
LEUtex: L-leucine transport via diffusion (extracellular to periplasm) | L-Leucine [extracellular space] <-> L-Leucine [periplasm] | several | - | WP_083603729.1 | -
LYStex: L-lysine transport via diffusion (extracellular to periplasm) | L-Lysine [extracellular space] <-> L-Lysine [periplasm] | several | - | WP_083603729.1 | -
MEOHtex: Methanol transport via diffusion (extracellular to periplasm) | Methanol [extracellular space] <-> Methanol [periplasm] | several | - | WP_083603729.1 | -
MG2tex: Magnesium (Mg+2) transport via diffusion (extracellular to periplasm) | Magnesium [extracellular space] <-> Magnesium [periplasm] | several | - | WP_083603729.1 | -
MNtex: Manganese (Mn+2) transport via diffusion (extracellular to periplasm) | Mn2+ [extracellular space] <-> Mn2+ [periplasm] | several | - | WP_083603729.1 | -
MOBDtex: Molybdate transport via diffusion (extracellular to periplasm) | Molybdate [extracellular space] <-> Molybdate [periplasm] | several | - | WP_083603729.1 | -
MSO3tex: Methanesulfonate transport via diffusion (extracellular to periplasm) | Methanesulfonate [extracellular space] <-> Methanesulfonate [periplasm] | several | - | WP_083603729.1 | -
N2Otex: Nitrious oxide transport via diffusion (extracellular to periplasm) | Nitrous oxide [extracellular space] <-> Nitrous oxide [periplasm] | several | - | - | -
NAtex: Sodium transport via diffusion (extracellular to periplasm) | Sodium [extracellular space] <-> Sodium [periplasm] | several | - | WP_083603729.1 | -
NH4tex: Ammonia transport via diffusion (extracellular to periplasm) | Ammonium [extracellular space] <-> Ammonium [periplasm] | several | - | WP_083603729.1 (can also be spontaneous) | -
NI2tex: Nickel transport via diffusion (extracellular to periplasm) | Nickel [extracellular space] <-> Nickel [periplasm] | several | - | WP_083603729.1 | -
NO2tex: Nitrite transport via diffusion (extracellular to periplasm) | Nitrite [extracellular space] <-> Nitrite [periplasm] | several | - | WP_083603729.1 | -
NO3tex: Nitrate transport via diffusion (extracellular to periplasm) | Nitrate [extracellular space] <-> Nitrate [periplasm] | several | - | WP_083603729.1 | -
OCTAtex: Octanoate transport via diffusion (extracellular to periplasm) | Octanoate (n-C8:0) [extracellular space] <-> Octanoate (n-C8:0) [periplasm] | several | - | - | -
PItex: Phosphate transport via diffusion (extracellular to periplasm) | Phosphate [extracellular space] <-> Phosphate [periplasm] | several | - | WP_083603729.1 | -
PPAtex: Propionate transport via diffusion | Propionate (n-C3:0) [extracellular space] <-> Propionate (n-C3:0) [periplasm] | several | - | WP_083603729.1 | -
PTRCtex: Putrescine transport via diffusion (extracellular to periplasm) | Putrescine [extracellular space] <-> Putrescine [periplasm] | several | - | - | -
PYRtex: Pyruvate transport via diffusion (extracellular to periplasm) | Pyruvate [extracellular space] <-> Pyruvate [periplasm] | several | - | WP_083603729.1 | -
RIBtex: Ribose transport via diffusion (extracellular to periplasm) | D-Ribose [extracellular space] <-> D-Ribose [periplasm] | several | - | - | -
SKMtex: Shikimate transport via diffusion (extracellular to periplasm) | Shikimate [extracellular space] <-> Shikimate [periplasm] | several | - | - | -
SO4tex: Sulfate transport via diffusion (extracellular to periplasm) | Sulfate [extracellular space] <-> Sulfate [periplasm] | several | - | WP_083603729.1 | -
SULFACtex: Sulfoaceate transport via diffusion (extracellular to periplasm) | Sulfoacetate [extracellular space] <-> Sulfoacetate [periplasm] | several | - | WP_083603729.1 | -
TAURtex: Taurine transport via diffusion (extracellular to periplasm) | Taurine [extracellular space] <-> Taurine [periplasm] | several | - | WP_083603729.1 | -
URAtex: Uracil transport via diffusion (extracellular to periplasm) | Uracil [extracellular space] <-> Uracil [periplasm] | several | - | - | -
VALtex: L-valine transport via diffusion (extracellular to periplasm) | L-Valine [extracellular space] <-> L-Valine [periplasm] | several | - | WP_083603729.1 | -
Zn2tex: Zinc (Zn+2) transport via diffusion (extracellular to periplasm) | Zinc [extracellular space] <-> Zinc [periplasm] | several | - | WP_083603729.1 | -